469618.10 (emmamglass/PATHGENN): Phenylalanine, tyrosine and tryptophan biosynthesis
Organism: Fusobacterium varium ATCC 27725
16 reactions and 24 genes.
The model file names no subsystems; reactions are grouped by the subsystem or pathway that their identifiers have in BiGG, VMH, KEGG or MetaCyc, so a group may be only a fragment of its pathway.
Identifiers like ful:C4N20_08100 are KEGG genes, often of other species, which seem to stand in for this genome's matching genes.

1. Dahpsyn-Rxn.N (rxn38069_c), EC 2.5.1.54, 4.1.2.15
   D-Erythrose4-phosphate + H2O + Phosphoenolpyruvate => DAHP + Phosphate  (cytosol)
   Genes: ful:C4N20_08100 or fva:FV113G1_03120

2. 3-Dehydroquinate-Synthase-Rxn.D (rxn32559_c), EC 4.2.3.4
   DAHP => 5-Dehydroquinate + Phosphate  (cytosol)
   Genes: ful:C4N20_04710

3. 3-DEHYDROQUINATE-DEHYDRATASE-RXN (rxn30580_c), EC 4.2.1.10
   5-Dehydroquinate <=> H2O + 3-Dehydroshikimate  (cytosol)
   Genes: ful:C4N20_13395

4. Shikimate 5-Dehydrogenase (rxn27110_c), EC 1.1.1.25, 1.1.1.282
   Shikimate + NADP <=> 3-Dehydroshikimate + NADPH + H+  (cytosol)
   Genes: ful:C4N20_13390 or cap:CLDAP_13020 or ptp:RCA23_c30470

5. L-Arogenate hydro-lyase (decarboxylating) (rxn19253_c), EC 4.2.1.51, 4.2.1.91
   Pretyrosine + H+ => L-Phenylalanine + H2O + CO2  (cytosol)
   Genes: ful:C4N20_13790 or fva:FV113G1_03090 or ipo:Ilyop_1568 or fva:FV113G1_16900

6. 2-amino-3,7-dideoxy-D-threo-hept-6-ulosonate synthase (rxn15748_c), EC 2.2.1.-, 2.2.1.10, 4.1.2.-
   L-Aspartate4-semialdehyde + 6-deoxy-5-ketofructose 1-phosphate <=> Hydroxypyruvaldehyde phosphate + 2-Amino-3,7-dideoxy-D-threo-hept-6-ulosonic acid  (cytosol)
   Genes: dov:DSCO28_33870

7. L-arogenate:2-oxoglutarate aminotransferase (rxn37694_c), EC 2.6.1.57, 2.6.1.78
   Oxaloacetate + Pretyrosine <=> L-Aspartate + Prephenate  (cytosol)
   Genes: fva:FV113G1_13880 or mdv:C5Q96_00430

8. Prephenate Dehydratase (rxn33346_c), EC 4.2.1.51, 4.2.1.91
   Prephenate + H+ => Phenylpyruvate + H2O + CO2  (cytosol)
   Genes: ful:C4N20_13790 or fva:FV113G1_03090 or ipo:Ilyop_1568 or fva:FV113G1_16900

9. Prephenate Dehydrogenase (rxn33078_c), EC 1.3.1.12
   NAD + Prephenate => NADH + CO2 + p-hydroxyphenylpyruvate  (cytosol)
   Genes: fva:FV113G1_03140

10. ATP:shikimate 3-phosphotransferase (rxn38710_c), EC 2.7.1.71
   ATP + Shikimate <=> ADP + H+ + 3-phosphoshikimate  (cytosol)
   Genes: fva:FV113G1_18680

11. 3-Phosphoshikimate 1-Carboxyvinyltransferase (rxn33166_c), EC 2.5.1.19
   3-phosphoshikimate + Phosphoenolpyruvate => Phosphate + 5-O--1-Carboxyvinyl-3-phosphoshikimate  (cytosol)
   Genes: fva:FV113G1_03130

12. Chorismate Synthase (rxn32460_c), EC 4.2.3.5
   5-O--1-Carboxyvinyl-3-phosphoshikimate => Phosphate + Chorismate  (cytosol)
   Genes: fva:FV113G1_03110

13. Chorismate Mutase (rxn33299_c), EC 5.4.99.5
   Chorismate => Prephenate  (cytosol)
   Genes: ful:C4N20_14095 or ful:C4N20_16340 or fva:FV113G1_03090

14. ANS (rxn38043_c), EC 4.1.3.27
   L-Glutamine + Chorismate => Pyruvate + L-Glutamate + H+ + Anthranilate  (cytosol)
   Genes: sen:SACE_5354 or bxe:Bxe_A0954 or cspf:CSF_0288

15. ANPRT (rxn38274_c), EC 2.4.2.18
   Anthranilate + PRPP => N-5-phosphoribosyl-anthranilate + PPi + H+  (cytosol)
   Genes: daa:AKL17_1428 or cspf:CSF_0288

16. Chorismate Pyruvate-Lyase (Amino-Accepting; Anthranilate-Forming) (rxn32242_c), EC 4.1.3.27
   NH3 + Chorismate => H2O + Pyruvate + H+ + Anthranilate  (cytosol)
   Genes: sen:SACE_5354 or bxe:Bxe_A0954 or cspf:CSF_0288

Genes: ful:C4N20_08100, fva:FV113G1_03120, ful:C4N20_13790, fva:FV113G1_03090, ipo:Ilyop_1568, fva:FV113G1_16900, ful:C4N20_04710, ful:C4N20_14095, ful:C4N20_16340, dov:DSCO28_33870, ful:C4N20_13390, cap:CLDAP_13020, ptp:RCA23_c30470, fva:FV113G1_13880, mdv:C5Q96_00430, daa:AKL17_1428, cspf:CSF_0288, fva:FV113G1_03110, fva:FV113G1_03130, ful:C4N20_13395, sen:SACE_5354, bxe:Bxe_A0954, fva:FV113G1_03140, fva:FV113G1_18680